Cardiolipin Biosynthesis CL(14:0/16:0/16:0/20:4(5Z,8Z,11Z,14Z)) (SMP0096532, PW097555)

Organism: Drosophila melanogaster
Category: Metabolic

Reactions
1. NADH + Dihydroxyacetone phosphate + Hydrogen Ion => NAD + Glycerol 3-phosphate; catalyst: Glycerol-3-phosphate dehydrogenase [NAD(+)], cytoplasmic (Gpdh)
2. Tetradecanoyl-CoA + Glycerol 3-phosphate => Coenzyme A + LPA(14:0/0:0); catalyst: BcDNA.GH07066 (mino)
3. Palmityl-CoA + LPA(14:0/0:0) => Coenzyme A + PA(14:0/16:0); catalyst: 1-acyl-sn-glycerol-3-phosphate acyltransferase (Agpat1)
4. Transport: PA(14:0/16:0) [Mitochondrial Outer Membrane] => PA(14:0/16:0) [Mitochondrial Inner Membrane]
5. Cytidine triphosphate + PA(14:0/16:0) => CDP-DG(14:0/16:0) + Pyrophosphate; catalyst: Phosphatidate cytidylyltransferase (CdsA-RA); EC 2.7.7.41
6. CDP-DG(14:0/16:0) + Glycerol 3-phosphate => PGP(14:0/16:0) + Cytidine monophosphate; catalyst: CDP-diacylglycerol--glycerol-3-phosphate 3-phosphatidyltransferase (PL D); EC 2.7.8.5
7. PGP(14:0/16:0) + Water => PG(14:0/16:0) + Phosphate; catalyst: Phosphatidylglycerophosphatase and protein-tyrosine phosphatase 1 (PTPMT1)
8. CDP-DG(16:0/20:4(5Z,8Z,11Z,14Z)) + PG(14:0/16:0) => Cytidine monophosphate + CL(14:0/16:0/16:0/20:4(5Z,8Z,11Z,14Z)); catalyst: Probable cardiolipin synthase (CMP-forming) (CLS)

Linked pathways
Glycolysis via Dihydroxyacetone phosphate

Proteins
Phosphatidate cytidylyltransferase (CdsA-RA, B6IDT4); BcDNA.GH07066 (mino, Q9Y137); 1-acyl-sn-glycerol-3-phosphate acyltransferase (Agpat1, Q9VYJ4); Glycerol-3-phosphate dehydrogenase [NAD(+)], cytoplasmic (Gpdh, Q9VML0); CDP-diacylglycerol--glycerol-3-phosphate 3-phosphatidyltransferase (PL D, Q9VE36); Phosphatidylglycerophosphatase and protein-tyrosine phosphatase 1 (PTPMT1, Q9VCI6); Probable cardiolipin synthase (CMP-forming) (CLS, Q9VBN4)

Metabolites
CDP-DG(14:0/16:0); CDP-DG(16:0/20:4(5Z,8Z,11Z,14Z)); CL(14:0/16:0/16:0/20:4(5Z,8Z,11Z,14Z)); Coenzyme A; Cytidine monophosphate; Cytidine triphosphate; Dihydroxyacetone phosphate; Glycerol 3-phosphate; Hydrogen Ion; LPA(14:0/0:0); NAD; NADH; PA(14:0/16:0); PG(14:0/16:0); PGP(14:0/16:0); Palmityl-CoA; Phosphate; Pyrophosphate; Tetradecanoyl-CoA; Water

Summary
Cardiolipin (CL) is an important component of the inner mitochondrial membrane where it constitutes about 20% of the total lipid composition. It is essential for the optimal function of numerous enzymes that are involved in mitochondrial energy metabolism (Wikipedia). Cardiolipin biosynthesis occurs mainly in the mitochondria, but there also exists an alternative synthesis route for CDP-diacylglycerol that takes place in the endoplasmic reticulum. This second route may supplement this pathway. All membrane-localized enzymes are coloured dark green in the image. First, dihydroxyacetone phosphate (or glycerone phosphate) from glycolysis is used by the cytosolic enzyme glycerol-3-phosphate dehydrogenase [NAD(+)] to synthesize sn-glycerol 3-phosphate. Second, the mitochondrial outer membrane enzyme glycerol-3-phosphate acyltransferase esterifies an acyl-group to the sn-1 position of sn-glycerol 3-phosphate to form 1-acyl-sn-glycerol 3-phosphate (lysophosphatidic acid or LPA). Third, the enzyme 1-acyl-sn-glycerol-3-phosphate acyltransferase converts LPA into phosphatidic acid (PA or 1,2-diacyl-sn-glycerol 3-phosphate) by esterifying an acyl-group to the sn-2 position of the glycerol backbone. PA is then transferred to the inner mitochondrial membrane to continue cardiolipin synthesis. Fourth, magnesium-dependent phosphatidate cytidylyltransferase catalyzes the conversion of PA into CDP-diacylglycerol. Fifth, CDP-diacylglycerol--glycerol-3-phosphate 3-phosphatidyltransferase synthesizes phosphatidylglycerophosphate (PGP). Sixth, phosphatidylglycerophosphatase and protein-tyrosine phosphatase dephosphorylates PGP to form phosphatidylglycerol (PG). Last, cardiolipin synthase catalyzes the synthesis of cardiolipin by transferring a phosphatidyl group from a second CDP-diacylglycerol to PG. It requires a divalent metal cation cofactor.

References
PMID 21676256, PMID 22409430